# Metabolic pathways - Natrarchaeobaculum aegyptiacum (part 3 of 6)
KEGG pathway naj01100
Organism: Natrarchaeobaculum aegyptiacum (Prokaryotes > Archaea > Methanobacteriota > Natrarchaeobaculum)
Genes are placed on KEGG's reference pathway by orthology. The organism may not use every step.

beta-Oxidation (module M00087, partly present)
21. Hexanoyl-CoA <=> trans-Hex-2-enoyl-CoA. Hexanoyl-CoA + FAD <=> trans-Hex-2-enoyl-CoA + FADH2 (R04751, EC 1.3.8.7). Catalysed by acyl-CoA dehydrogenase: B1756_01625, B1756_11345, B1756_11445, B1756_13445, B1756_14145.
22. trans-Hex-2-enoyl-CoA <=> (S)-Hydroxyhexanoyl-CoA. Reaction R04749. No gene is listed for this step.
23. (S)-Hydroxyhexanoyl-CoA <=> 3-Oxohexanoyl-CoA. Reaction R04748. No gene is listed for this step.
24. 3-Oxohexanoyl-CoA <=> Butanoyl-CoA + Acetyl-CoA. Acetyl-CoA + Butanoyl-CoA <=> CoA + 3-Oxohexanoyl-CoA (R01177, EC 2.3.1.16, 2.3.1.9). Catalysed by acetyl-CoA C-acetyltransferase: B1756_01545, B1756_02065, B1756_02365, B1756_12900, B1756_15495, B1756_16105; acetyl-CoA acyltransferase: B1756_09100, B1756_12805, B1756_13610, B1756_14160.
25. Butanoyl-CoA <=> Crotonoyl-CoA. Butanoyl-CoA + FAD <=> FADH2 + Crotonoyl-CoA (R01175, EC 1.3.8.7). Catalysed by acyl-CoA dehydrogenase: B1756_01625, B1756_11345, B1756_11445, B1756_13445, B1756_14145.
26. Crotonoyl-CoA <=> (S)-3-Hydroxybutanoyl-CoA. (S)-3-Hydroxybutanoyl-CoA <=> Crotonoyl-CoA + H2O (R03026, EC 4.2.1.150, 4.2.1.17). Catalysed by short-chain-enoyl-CoA hydratase: B1756_07120, B1756_07255; enoyl-CoA hydratase / 3-hydroxyacyl-CoA dehydrogenase: B1756_06180, B1756_10745, B1756_12905.
27. (S)-3-Hydroxybutanoyl-CoA <=> Acetoacetyl-CoA. (S)-3-Hydroxybutanoyl-CoA + NAD+ <=> Acetoacetyl-CoA + NADH + H+ (R01975, EC 1.1.1.35). Catalysed by enoyl-CoA hydratase / 3-hydroxyacyl-CoA dehydrogenase: B1756_06180, B1756_10745, B1756_12905.
28. Acetoacetyl-CoA <=> Acetyl-CoA. Reaction R00238 (B1756_01545, B1756_02065, B1756_02365, B1756_12900, B1756_15495, B1756_16105, B1756_09100, B1756_12805, B1756_13610, B1756_14160), as in step 1 of module M00849.

Reductive citrate cycle (Arnon-Buchanan cycle) (module M00173, partly present)
1. Acetyl-CoA <=> Pyruvate. Reaction R01196 (B1756_17480, B1756_17475, B1756_01690, B1756_01685), as in the alternative to steps 1-3 of module M00307.
2. Pyruvate <=> Phosphoenolpyruvate. ATP + Pyruvate + H2O <=> AMP + Phosphoenolpyruvate + Orthophosphate (R00199, EC 2.7.9.2). Catalysed by pyruvate, water dikinase: B1756_02595, B1756_02600, B1756_06560.
3. Phosphoenolpyruvate <=> Oxaloacetate. Orthophosphate + Oxaloacetate <=> H2O + Phosphoenolpyruvate + CO2 (R00345, EC 4.1.1.31). Catalysed by phosphoenolpyruvate carboxylase: B1756_15970.
4. Oxaloacetate <=> (S)-Malate. Reaction R00342 (B1756_08360), as in step 14 of module M00740.
5. (S)-Malate <=> Fumarate. Reaction R01082 (aspA), as in step 9 of module M00009.
6. Fumarate <=> Succinate. Reaction R02164 (B1756_02980, B1756_02975, B1756_02965, B1756_02970), as in step 8 of module M00009.
7. Succinate <=> Succinyl-CoA. Reaction R00405 (B1756_14790, B1756_14795), as in step 7 of module M00009.
8. Succinyl-CoA <=> 2-Oxoglutarate. Reaction R01197 (B1756_01690, B1756_01685), as in the alternative to steps 4-5 of module M00009.
9. 2-Oxoglutarate <=> Isocitrate. Reaction R00267 (B1756_14680), as in step 3 of module M00009.
10. Isocitrate <=> cis-Aconitate. Reaction R01900 (B1756_13370, B1756_18150), as in step 3 of module M00740.
11. cis-Aconitate <=> Citrate. Reaction R01325 (B1756_13370, B1756_18150), as in step 2 of module M00740.
12. Citrate <=> (3S)-Citryl-CoA. Reaction R01322. No gene is listed for this step.
13. (3S)-Citryl-CoA <=> Oxaloacetate + Acetyl-CoA. Reaction R00354. No gene is listed for this step.

Cobalamin biosynthesis, anaerobic, uroporphyrinogen III => sirohydrochlorin => cobyrinate a,c-diamide (module M00924, partly present)
1. Uroporphyrinogen III <=> Precorrin 2. 2 S-Adenosyl-L-methionine + Uroporphyrinogen III <=> 2 S-Adenosyl-L-homocysteine + Precorrin 2 (R03194, EC 2.1.1.107). Catalysed by uroporphyrin-III C-methyltransferase: B1756_08570.
2. Precorrin 2 <=> Sirohydrochlorin. Precorrin 2 + NAD+ <=> Sirohydrochlorin + NADH + H+ (R03947, EC 1.3.1.76). Catalysed by precorrin-2 dehydrogenase: B1756_11835.
3. Sirohydrochlorin <=> Cobalt-sirohydrochlorin. Sirohydrochlorin + Cobalt ion <=> Cobalt-sirohydrochlorin + 2 H+ (R05807, EC 4.99.1.3). Catalysed by sirohydrochlorin cobaltochelatase: B1756_11735, B1756_16140.
4. Cobalt-sirohydrochlorin <=> Cobalt-factor III. Cobalt-sirohydrochlorin + S-Adenosyl-L-methionine <=> Cobalt-factor III + S-Adenosyl-L-homocysteine (R05808, EC 2.1.1.151). Catalysed by precorrin-2/cobalt-factor-2 C20-methyltransferase: B1756_02435.
5. Cobalt-factor III <=> Cobalt-precorrin 4. S-Adenosyl-L-methionine + Cobalt-factor III + Reduced acceptor <=> S-Adenosyl-L-homocysteine + Cobalt-precorrin 4 + Acceptor (R11580, EC 2.1.1.272). Catalysed by precorrin-3B C17-methyltransferase / cobalt-factor III methyltransferase: B1756_11715, B1756_11720.
6. Cobalt-precorrin 4 <=> Cobalt-precorrin 5A. Cobalt-precorrin 4 + S-Adenosyl-L-methionine <=> Cobalt-precorrin 5A + S-Adenosyl-L-homocysteine (R05810, EC 2.1.1.271). Catalysed by precorrin-4/cobalt-precorrin-4 C11-methyltransferase: B1756_02430.
7. Cobalt-precorrin 5A <=> Cobalt-precorrin 5B. Cobalt-precorrin 5A + H2O <=> Cobalt-precorrin 5B + Acetaldehyde (R07772, EC 3.7.1.12). Catalysed by cobalt-precorrin 5A hydrolase: B1756_11710.
8. Cobalt-precorrin 5B <=> Cobalt-precorrin 6. Reaction R07773. No gene is listed for this step.
9. Cobalt-precorrin 6 <=> Cobalt-dihydro-precorrin 6. Reaction R05812. No gene is listed for this step.
10. Cobalt-dihydro-precorrin 6 <=> Cobalt-precorrin 7. Cobalt-dihydro-precorrin 6 + S-Adenosyl-L-methionine <=> Cobalt-precorrin 7 + S-Adenosyl-L-homocysteine + CO2 (R07774, EC 2.1.1.196). Catalysed by cobalt-precorrin-6B (C15)-methyltransferase: B1756_02440.
11. Cobalt-precorrin 7 <=> Cobalt-precorrin 8. Cobalt-precorrin 7 + S-Adenosyl-L-methionine <=> Cobalt-precorrin 8 + S-Adenosyl-L-homocysteine (R07775, EC 2.1.1.289). Catalysed by cobalt-precorrin-7 (C5)-methyltransferase: B1756_17785.
12. Cobalt-precorrin 8 <=> Cobyrinate (R05814, EC 5.4.99.60). Catalysed by precorrin-8X/cobalt-precorrin-8 methylmutase: B1756_17780.
13. Cobyrinate <=> Cob(II)yrinate a,c diamide. Cobyrinate + 2 L-Glutamine + 2 ATP + 2 H2O <=> Cob(II)yrinate a,c diamide + 2 L-Glutamate + 2 ADP + 2 Orthophosphate (R05815, EC 6.3.5.11). Catalysed by cobyrinic acid a,c-diamide synthase: B1756_02460.

Heme biosynthesis, plants and bacteria, glutamate => heme (module M00121, partly present)
1. L-Glutamate <=> L-Glutamyl-tRNA(Glu). tRNA(Glu) + L-Glutamate + ATP <=> L-Glutamyl-tRNA(Glu) + Diphosphate + AMP (R05578, EC 6.1.1.17). Catalysed by glutamyl-tRNA synthetase: B1756_02505.
2. L-Glutamyl-tRNA(Glu) <=> (S)-4-Amino-5-oxopentanoate. L-Glutamyl-tRNA(Glu) + NADPH + H+ <=> (S)-4-Amino-5-oxopentanoate + tRNA(Glu) + NADP+ (R04109, EC 1.2.1.70). Catalysed by glutamyl-tRNA reductase: B1756_11830.
3. (S)-4-Amino-5-oxopentanoate <=> 5-Aminolevulinate. 5-Aminolevulinate <=> (S)-4-Amino-5-oxopentanoate (R02272, EC 5.4.3.8). Catalysed by glutamate-1-semialdehyde 2,1-aminomutase: B1756_08585.
4. 5-Aminolevulinate <=> Porphobilinogen. 2 5-Aminolevulinate <=> Porphobilinogen + 2 H2O (R00036, EC 4.2.1.24). Catalysed by porphobilinogen synthase: B1756_07480.
5. Porphobilinogen <=> Hydroxymethylbilane. 4 Porphobilinogen + H2O <=> Hydroxymethylbilane + 4 Ammonia (R00084, EC 2.5.1.61). Catalysed by hydroxymethylbilane synthase: B1756_08575.
6. Hydroxymethylbilane <=> Uroporphyrinogen III. Hydroxymethylbilane <=> Uroporphyrinogen III + H2O (R03165, EC 4.2.1.75). Catalysed by uroporphyrinogen-III synthase: B1756_08565.
7. Uroporphyrinogen III <=> Coproporphyrinogen III. Uroporphyrinogen III <=> Coproporphyrinogen III + 4 CO2 (R03197, EC 4.1.1.37). Catalysed by uroporphyrinogen decarboxylase: B1756_15220.
8. Coproporphyrinogen III <=> Protoporphyrinogen IX. Reaction R03220 or R06895. No gene is listed for this step.
9. Protoporphyrinogen IX <=> Protoporphyrin. Protoporphyrinogen IX + 3 Oxygen <=> Protoporphyrin + 3 Hydrogen peroxide (R03222, EC 1.3.3.4). Catalysed by protoporphyrinogen/coproporphyrinogen III oxidase: B1756_15210. Alternatively: Protoporphyrinogen IX + 3 Quinone <=> Protoporphyrin + 3 Hydroquinone (R09489, EC 1.3.5.3). Catalysed by menaquinone-dependent protoporphyrinogen oxidase: B1756_04455.
10. Protoporphyrin <=> Heme. Protoporphyrin + Fe2+ <=> Heme + 2 H+ (R00310, EC 4.98.1.1). Catalysed by protoporphyrin/coproporphyrin ferrochelatase: B1756_15215.

Reductive pentose phosphate cycle (Calvin cycle) (module M00165, partly present)
1. CO2 + D-Ribulose 1,5-bisphosphate <=> 3-Phospho-D-glycerate. D-Ribulose 1,5-bisphosphate + CO2 + H2O <=> 2 3-Phospho-D-glycerate (R00024, EC 4.1.1.39). Catalysed by ribulose-bisphosphate carboxylase large chain: B1756_14315.
2. 3-Phospho-D-glycerate <=> 3-Phospho-D-glyceroyl phosphate. Reaction R01512 (B1756_02405, B1756_16590), as in step 7 of module M00001.
3. 3-Phospho-D-glyceroyl phosphate <=> D-Glyceraldehyde 3-phosphate. Reaction R01061 (B1756_16595, B1756_06065), as in step 6 of module M00001. Alternatively: Reaction R01063 (B1756_06065), as in step 6 of module M00001.
4. D-Glyceraldehyde 3-phosphate <=> Glycerone phosphate. Reaction R01015 (B1756_10335, B1756_14750), as in step 5 of module M00001.
5. D-Glyceraldehyde 3-phosphate + Glycerone phosphate <=> D-Fructose 1,6-bisphosphate. Reaction R01068 (B1756_14995, B1756_17155), as in step 4 of module M00001.
6. D-Fructose 1,6-bisphosphate <=> D-Fructose 6-phosphate. Reaction R00762 (B1756_14990), as in step 8 of module M00003.
7. D-Fructose 6-phosphate + D-Glyceraldehyde 3-phosphate <=> D-Erythrose 4-phosphate + D-Xylulose 5-phosphate. Reaction R01067. No gene is listed for this step.
8. D-Erythrose 4-phosphate + Glycerone phosphate <=> Sedoheptulose 1,7-bisphosphate. Sedoheptulose 1,7-bisphosphate <=> Glycerone phosphate + D-Erythrose 4-phosphate (R01829, EC 4.1.2.13). Catalysed by fructose-bisphosphate aldolase, class I: B1756_14995.
9. From the product of step 7: D-Erythrose 4-phosphate + D-Fructose 6-phosphate <=> Sedoheptulose 7-phosphate + D-Glyceraldehyde 3-phosphate. Reaction R08575. No gene is listed for this step.
10. From the product of step 8: Sedoheptulose 1,7-bisphosphate <=> Sedoheptulose 7-phosphate. Reaction R01845. No gene is listed for this step.
11. Sedoheptulose 7-phosphate + D-Glyceraldehyde 3-phosphate <=> D-Ribose 5-phosphate + D-Xylulose 5-phosphate. Reaction R01641. No gene is listed for this step.
12. D-Ribose 5-phosphate <=> D-Ribulose 5-phosphate (R01056, EC 5.3.1.6). Catalysed by ribose 5-phosphate isomerase A: B1756_08065.
13. From the product of step 11: D-Xylulose 5-phosphate <=> D-Ribulose 5-phosphate. Reaction R01529. No gene is listed for this step.
14. D-Ribulose 5-phosphate <=> D-Ribulose 1,5-bisphosphate. Reaction R01523. No gene is listed for this step.

Heme biosynthesis, bacteria, glutamyl-tRNA => coproporphyrin III => heme (module M00926, partly present)
1. L-Glutamyl-tRNA(Glu) <=> (S)-4-Amino-5-oxopentanoate. Reaction R04109 (B1756_11830), as in step 2 of module M00121.
2. (S)-4-Amino-5-oxopentanoate <=> 5-Aminolevulinate. Reaction R02272 (B1756_08585), as in step 3 of module M00121.
3. 5-Aminolevulinate <=> Porphobilinogen. Reaction R00036 (B1756_07480), as in step 4 of module M00121.
4. Porphobilinogen <=> Hydroxymethylbilane. Reaction R00084 (B1756_08575), as in step 5 of module M00121.
5. Hydroxymethylbilane <=> Uroporphyrinogen III. Reaction R03165 (B1756_08565), as in step 6 of module M00121.
6. Uroporphyrinogen III <=> Coproporphyrinogen III. Reaction R03197 (B1756_15220), as in step 7 of module M00121.
7. Coproporphyrinogen III <=> Coproporphyrin III. Coproporphyrinogen III + 3 Oxygen <=> Coproporphyrin III + 3 Hydrogen peroxide (R04178, EC 1.3.3.15). Catalysed by protoporphyrinogen/coproporphyrinogen III oxidase: B1756_15210.
8. Coproporphyrin III <=> Fe-coproporphyrin III. Fe-coproporphyrin III + 2 H+ <=> Coproporphyrin III + Fe2+ (R11329, EC 4.99.1.9). Catalysed by protoporphyrin/coproporphyrin ferrochelatase: B1756_15215.
9. Fe-coproporphyrin III <=> Heme. Fe-coproporphyrin III + 2 Hydrogen peroxide <=> Heme + 2 CO2 + 4 H2O (R11522, EC 1.3.98.5). Catalysed by hydrogen peroxide-dependent heme synthase: B1756_10560.

Lysine biosynthesis, succinyl-DAP pathway, aspartate => lysine (module M00016, partly present)
1. L-Aspartate <=> 4-Phospho-L-aspartate. Reaction R00480 (B1756_08095), as in step 1 of module M00018.
2. 4-Phospho-L-aspartate <=> L-Aspartate 4-semialdehyde. Reaction R02291 (B1756_00575), as in step 2 of module M00018.
3. L-Aspartate 4-semialdehyde <=> (2S,4S)-4-Hydroxy-2,3,4,5-tetrahydrodipicolinate. L-Aspartate 4-semialdehyde + Pyruvate <=> (2S,4S)-4-Hydroxy-2,3,4,5-tetrahydrodipicolinate + H2O (R10147, EC 4.3.3.7). Catalysed by 4-hydroxy-tetrahydrodipicolinate synthase: B1756_01705, B1756_13300.
4. (2S,4S)-4-Hydroxy-2,3,4,5-tetrahydrodipicolinate <=> 2,3,4,5-Tetrahydrodipicolinate. 2,3,4,5-Tetrahydrodipicolinate + NAD+ + H2O <=> (2S,4S)-4-Hydroxy-2,3,4,5-tetrahydrodipicolinate + NADH + H+ (R04198, EC 1.17.1.8). Catalysed by 4-hydroxy-tetrahydrodipicolinate reductase: B1756_13295. Alternatively: 2,3,4,5-Tetrahydrodipicolinate + NADP+ + H2O <=> (2S,4S)-4-Hydroxy-2,3,4,5-tetrahydrodipicolinate + NADPH + H+ (R04199, EC 1.17.1.8). Catalysed by 4-hydroxy-tetrahydrodipicolinate reductase: B1756_13295.
5. 2,3,4,5-Tetrahydrodipicolinate <=> N-Succinyl-2-L-amino-6-oxoheptanedioate. Succinyl-CoA + 2,3,4,5-Tetrahydrodipicolinate + H2O <=> CoA + N-Succinyl-2-L-amino-6-oxoheptanedioate (R04365, EC 2.3.1.117). Catalysed by 2,3,4,5-tetrahydropyridine-2,6-dicarboxylate N-succinyltransferase: B1756_13290.
6. N-Succinyl-2-L-amino-6-oxoheptanedioate <=> N-Succinyl-LL-2,6-diaminoheptanedioate. Reaction R04475. No gene is listed for this step.
7. N-Succinyl-LL-2,6-diaminoheptanedioate <=> LL-2,6-Diaminoheptanedioate. N-Succinyl-LL-2,6-diaminoheptanedioate + H2O <=> Succinate + LL-2,6-Diaminoheptanedioate (R02734, EC 3.5.1.18). Catalysed by succinyl-diaminopimelate desuccinylase: B1756_13410.
8. LL-2,6-Diaminoheptanedioate <=> meso-2,6-Diaminoheptanedioate. Reaction R02735. No gene is listed for this step.
9. meso-2,6-Diaminoheptanedioate <=> L-Lysine. meso-2,6-Diaminoheptanedioate <=> L-Lysine + CO2 (R00451, EC 4.1.1.20). Catalysed by diaminopimelate decarboxylase: B1756_13395.

Formaldehyde assimilation, serine pathway (module M00346, partly present)
1. Glycine <=> L-Serine. Reaction R00945 (B1756_03545), as in step 1 of module M00140.
2. L-Serine <=> Hydroxypyruvate. L-Serine + Glyoxylate <=> Hydroxypyruvate + Glycine (R00588, EC 2.6.1.45). Catalysed by alanine-glyoxylate transaminase / serine-glyoxylate transaminase / serine-pyruvate transaminase: B1756_00495.
3. Hydroxypyruvate <=> D-Glycerate. Reaction R01388. No gene is listed for this step.
4. D-Glycerate <=> 2-Phospho-D-glycerate. D-Glycerate + ATP <=> 2-Phospho-D-glycerate + ADP (R08572, EC 2.7.1.165). Catalysed by glycerate 2-kinase: B1756_14175.
5. 2-Phospho-D-glycerate <=> Phosphoenolpyruvate. Reaction R00658 (B1756_03065), as in step 9 of module M00001.
6. Phosphoenolpyruvate <=> Oxaloacetate. Reaction R00345 (B1756_15970), as in step 3 of module M00173.
7. Oxaloacetate <=> (S)-Malate. Reaction R00342 (B1756_08360), as in step 14 of module M00740.
8. (S)-Malate <=> L-Malyl-CoA. Reaction R01256. No gene is listed for this step.
9. L-Malyl-CoA <=> Glyoxylate. Reaction R00473 (B1756_06555), as in step 12 of module M00740.
10. Glyoxylate <=> Glycine. Reaction R00588 (B1756_00495), as in step 2 of module M00346.

Methionine biosynthesis, aspartate => homoserine => methionine (module M00017, partly present)
1. L-Aspartate <=> 4-Phospho-L-aspartate. Reaction R00480 (B1756_08095), as in step 1 of module M00018.
2. 4-Phospho-L-aspartate <=> L-Aspartate 4-semialdehyde. Reaction R02291 (B1756_00575), as in step 2 of module M00018.
3. L-Aspartate 4-semialdehyde <=> L-Homoserine. Reaction R01773 (B1756_17810), as in step 3 of module M00018. Alternatively: Reaction R01775 (B1756_17810), as in step 3 of module M00018.
4. L-Homoserine <=> O-Succinyl-L-homoserine. Succinyl-CoA + L-Homoserine <=> CoA + O-Succinyl-L-homoserine (R01777, EC 2.3.1.46). Catalysed by homoserine O-acetyltransferase/O-succinyltransferase: B1756_08915.
5. O-Succinyl-L-homoserine <=> L-Cystathionine. Reaction R03260. No gene is listed for this step.
6. From the product of step 3: L-Homoserine <=> O-Phospho-L-homoserine. Reaction R01771 (B1756_10370), as in step 4 of module M00018.
7. O-Phospho-L-homoserine <=> L-Cystathionine. Reaction R13363. No gene is listed for this step.
8. L-Cystathionine <=> L-Homocysteine. Reaction R01286. No gene is listed for this step.
9. L-Homocysteine <=> L-Methionine. 5-Methyltetrahydropteroyltri-L-glutamate + L-Homocysteine <=> Tetrahydropteroyltri-L-glutamate + L-Methionine (R04405, EC 2.1.1.14). Catalysed by 5-methyltetrahydropteroyltriglutamate--homocysteine methyltransferase: B1756_13665, B1756_13670.

Cobalamin biosynthesis, aerobic, uroporphyrinogen III => precorrin 2 => cobyrinate a,c-diamide (module M00925, partly present)
1. Uroporphyrinogen III <=> Precorrin 2. Reaction R03194 (B1756_08570), as in step 1 of module M00924.
2. Precorrin 2 <=> Precorrin 3A. S-Adenosyl-L-methionine + Precorrin 2 <=> S-Adenosyl-L-homocysteine + Precorrin 3A + H+ (R03948, EC 2.1.1.130). Catalysed by precorrin-2/cobalt-factor-2 C20-methyltransferase: B1756_02435.
3. Precorrin 3A <=> Precorrin 3B. Reaction R05217. No gene is listed for this step.
4. Precorrin 3B <=> Precorrin 4. S-Adenosyl-L-methionine + Precorrin 3B <=> S-Adenosyl-L-homocysteine + Precorrin 4 (R05180, EC 2.1.1.131). Catalysed by precorrin-3B C17-methyltransferase / cobalt-factor III methyltransferase: B1756_11715, B1756_11720.
5. Precorrin 4 <=> Precorrin 5. S-Adenosyl-L-methionine + Precorrin 4 <=> S-Adenosyl-L-homocysteine + Precorrin 5 (R05181, EC 2.1.1.133). Catalysed by precorrin-4/cobalt-precorrin-4 C11-methyltransferase: B1756_02430.
6. Precorrin 5 <=> Precorrin 6X. Reaction R05219. No gene is listed for this step.
7. Precorrin 6X <=> Precorrin 6Y. Reaction R05150. No gene is listed for this step.
8. Precorrin 6Y <=> Precorrin 8X. Reaction R05149. No gene is listed for this step.
9. Precorrin 8X <=> Hydrogenobyrinate (R05177, EC 5.4.99.61). Catalysed by precorrin-8X/cobalt-precorrin-8 methylmutase: B1756_17780.
10. Hydrogenobyrinate <=> Hydrogenobyrinate a,c diamide. Hydrogenobyrinate + 2 L-Glutamine + 2 ATP + 2 H2O <=> Hydrogenobyrinate a,c diamide + 2 Orthophosphate + 2 L-Glutamate + 2 ADP (R05224, EC 6.3.5.9). Catalysed by cobyrinic acid a,c-diamide synthase: B1756_02460.
11. Hydrogenobyrinate a,c diamide <=> Cob(II)yrinate a,c diamide. Hydrogenobyrinate a,c diamide + Cobalt ion + ATP + H2O <=> Cob(II)yrinate a,c diamide + Orthophosphate + ADP + H+ (R05227, EC 6.6.1.2). Catalysed by cobaltochelatase CobN: B1756_17775.

Menaquinone biosynthesis, chorismate (+ polyprenyl-PP) => menaquinol (module M00116, partly present)
1. Chorismate <=> Isochorismate (R01717, EC 5.4.4.2). Catalysed by menaquinone-specific isochorismate synthase: B1756_18650.
2. Isochorismate <=> 2-Succinyl-5-enolpyruvyl-6-hydroxy-3-cyclohexene-1-carboxylate. Isochorismate + 2-Oxoglutarate <=> 2-Succinyl-5-enolpyruvyl-6-hydroxy-3-cyclohexene-1-carboxylate + CO2 (R08165, EC 2.2.1.9). Catalysed by 2-succinyl-5-enolpyruvyl-6-hydroxy-3-cyclohexene-1-carboxylate synthase: B1756_18645.
3. 2-Succinyl-5-enolpyruvyl-6-hydroxy-3-cyclohexene-1-carboxylate <=> (1R,6R)-6-Hydroxy-2-succinylcyclohexa-2,4-diene-1-carboxylate. Reaction R08166. No gene is listed for this step.
4. (1R,6R)-6-Hydroxy-2-succinylcyclohexa-2,4-diene-1-carboxylate <=> 2-Succinylbenzoate. 2-Succinylbenzoate + H2O <=> (1R,6R)-6-Hydroxy-2-succinylcyclohexa-2,4-diene-1-carboxylate (R04031, EC 4.2.1.113). Catalysed by o-succinylbenzoate synthase: B1756_18600.
5. 2-Succinylbenzoate <=> 2-Succinylbenzoyl-CoA. ATP + 2-Succinylbenzoate + CoA <=> AMP + Diphosphate + 2-Succinylbenzoyl-CoA (R04030, EC 6.2.1.26). Catalysed by o-succinylbenzoate---CoA ligase: B1756_18595.
6. 2-Succinylbenzoyl-CoA <=> 1,4-Dihydroxy-2-naphthoyl-CoA. 2-Succinylbenzoyl-CoA <=> 1,4-Dihydroxy-2-naphthoyl-CoA + H2O (R07263, EC 4.1.3.36). Catalysed by naphthoate synthase: B1756_18635.
7. 1,4-Dihydroxy-2-naphthoyl-CoA <=> 1,4-Dihydroxy-2-naphthoate. Reaction R07262. No gene is listed for this step.
8. 1,4-Dihydroxy-2-naphthoate + all-trans-Polyprenyl diphosphate <=> Demethylmenaquinol. all-trans-Polyprenyl diphosphate + 1,4-Dihydroxy-2-naphthoate <=> Demethylmenaquinol + Diphosphate + CO2 (R10757, EC 2.5.1.74). Catalysed by 1,4-dihydroxy-2-naphthoate polyprenyltransferase: B1756_03045, B1756_18605.
9. Demethylmenaquinol <=> Menaquinol. Reaction R09736. No gene is listed for this step.

Semi-phosphorylative Entner-Doudoroff pathway, gluconate/galactonate => glycerate-3P (module M00633, partly present)
1. D-Gluconic acid <=> 2-Dehydro-3-deoxy-D-gluconate. Reaction R01538 (B1756_04600), as in step 1 of module M00308.
2. 2-Dehydro-3-deoxy-D-gluconate <=> 2-Dehydro-3-deoxy-6-phospho-D-gluconate. Reaction R01541 (B1756_11245), as in step 2 of module M00308.
3. 2-Dehydro-3-deoxy-6-phospho-D-gluconate <=> D-Glyceraldehyde 3-phosphate + Pyruvate. Reaction R05605 (B1756_04590), as in step 3 of module M00308.
4. New starting compound: D-Galactonate <=> 2-Dehydro-3-deoxy-D-galactonate. D-Galactonate <=> 2-Dehydro-3-deoxy-D-galactonate + H2O (R03033, EC 4.2.1.140). Catalysed by gluconate/galactonate dehydratase: B1756_04600.
5. 2-Dehydro-3-deoxy-D-galactonate <=> 2-Dehydro-3-deoxy-6-phospho-D-galactonate. Reaction R03387. No gene is listed for this step.
6. 2-Dehydro-3-deoxy-6-phospho-D-galactonate <=> D-Glyceraldehyde 3-phosphate. Reaction R01064. No gene is listed for this step.
7. D-Glyceraldehyde 3-phosphate <=> 3-Phospho-D-glycerate. D-Glyceraldehyde 3-phosphate + NADP+ + H2O <=> 3-Phospho-D-glycerate + NADPH + H+ (R01058, EC 1.2.1.90). Catalysed by glyceraldehyde-3-phosphate dehydrogenase [NAD(P)+]: B1756_06275. Alternatively: D-Glyceraldehyde 3-phosphate + NAD+ + H2O <=> 3-Phospho-D-glycerate + NADH + H+ (R10860, EC 1.2.1.90). Catalysed by glyceraldehyde-3-phosphate dehydrogenase [NAD(P)+]: B1756_06275.

Methylcitrate cycle (module M00982, partly present)
1. Oxaloacetate + Propanoyl-CoA <=> 2-Methylcitrate. 2-Methylcitrate + CoA <=> Propanoyl-CoA + Oxaloacetate + H2O (R00931, EC 2.3.3.5). Catalysed by 2-methylcitrate synthase: B1756_13090.
2. 2-Methylcitrate <=> 2-Methyl-trans-aconitate. Reaction R11263. No gene is listed for this step.
3. 2-Methyl-trans-aconitate <=> (Z)-But-2-ene-1,2,3-tricarboxylate. Reaction R11264. No gene is listed for this step.
4. (Z)-But-2-ene-1,2,3-tricarboxylate <=> (2S,3R)-3-Hydroxybutane-1,2,3-tricarboxylate. (2S,3R)-3-Hydroxybutane-1,2,3-tricarboxylate <=> (Z)-But-2-ene-1,2,3-tricarboxylate + H2O (R04425, EC 4.2.1.99). Catalysed by aconitate hydratase A / 2-methylisocitrate dehydratase: B1756_18150.
5. (2S,3R)-3-Hydroxybutane-1,2,3-tricarboxylate <=> Succinate. (2S,3R)-3-Hydroxybutane-1,2,3-tricarboxylate <=> Pyruvate + Succinate (R00409, EC 4.1.3.30). Catalysed by isocitrate/methylisocitrate lyase: B1756_06550.
6. Succinate <=> Fumarate. Reaction R02164 (B1756_02980, B1756_02975, B1756_02965, B1756_02970), as in step 8 of module M00009.
7. Fumarate <=> (S)-Malate. Reaction R01082 (aspA), as in step 9 of module M00009.
8. (S)-Malate <=> Oxaloacetate. Reaction R00342 (B1756_08360), as in step 14 of module M00740.

Shikimate pathway, phosphoenolpyruvate + erythrose-4P => chorismate (module M00022, partly present)
1. Phosphoenolpyruvate + D-Erythrose 4-phosphate <=> 2-Dehydro-3-deoxy-D-arabino-heptonate 7-phosphate. Reaction R01826. No gene is listed for this step.
2. 2-Dehydro-3-deoxy-D-arabino-heptonate 7-phosphate <=> 3-Dehydroquinate. Reaction R03083. No gene is listed for this step.
3. 3-Dehydroquinate <=> 3-Dehydroshikimate. 3-Dehydroquinate <=> 3-Dehydroshikimate + H2O (R03084, EC 4.2.1.10). Catalysed by 3-dehydroquinate dehydratase I: B1756_11540.
4. 3-Dehydroshikimate <=> Shikimate. Shikimate + NADP+ <=> 3-Dehydroshikimate + NADPH + H+ (R02413, EC 1.1.1.25). Catalysed by shikimate dehydrogenase: B1756_05355.
5. Shikimate <=> Shikimate 3-phosphate. ATP + Shikimate <=> ADP + Shikimate 3-phosphate (R02412, EC 2.7.1.71). Catalysed by shikimate kinase: B1756_02585.
6. Shikimate 3-phosphate <=> 5-O-(1-Carboxyvinyl)-3-phosphoshikimate. Phosphoenolpyruvate + Shikimate 3-phosphate <=> Orthophosphate + 5-O-(1-Carboxyvinyl)-3-phosphoshikimate (R03460, EC 2.5.1.19). Catalysed by 3-phosphoshikimate 1-carboxyvinyltransferase: B1756_17520.
7. 5-O-(1-Carboxyvinyl)-3-phosphoshikimate <=> Chorismate. 5-O-(1-Carboxyvinyl)-3-phosphoshikimate <=> Chorismate + Orthophosphate (R01714, EC 4.2.3.5). Catalysed by chorismate synthase: B1756_17495.

De novo pyrimidine biosynthesis, glutamine (+ PRPP) => UMP (module M00051, partly present)
1. L-Glutamine <=> Carbamoyl phosphate. 2 ATP + L-Glutamine + HCO3- + H2O <=> 2 ADP + Orthophosphate + L-Glutamate + Carbamoyl phosphate (R00575, EC 6.3.5.5). Catalysed by carbamoyl-phosphate synthase large subunit: B1756_14720; carbamoyl-phosphate synthase small subunit: B1756_05185.
2. Carbamoyl phosphate <=> N-Carbamoyl-L-aspartate. Carbamoyl phosphate + L-Aspartate <=> Orthophosphate + N-Carbamoyl-L-aspartate (R01397, EC 2.1.3.2). Catalysed by aspartate carbamoyltransferase catalytic subunit: B1756_17755; aspartate carbamoyltransferase regulatory subunit: B1756_17750.
3. N-Carbamoyl-L-aspartate <=> (S)-Dihydroorotate. Reaction R01993. No gene is listed for this step.
4. (S)-Dihydroorotate <=> Orotate. (S)-Dihydroorotate + Quinone <=> Orotate + Hydroquinone (R01868, EC 1.3.5.2). Catalysed by dihydroorotate dehydrogenase: B1756_11085.
5. Orotate + 5-Phospho-alpha-D-ribose 1-diphosphate <=> Orotidine 5'-phosphate. Orotidine 5'-phosphate + Diphosphate <=> Orotate + 5-Phospho-alpha-D-ribose 1-diphosphate (R01870, EC 2.4.2.10). Catalysed by orotate phosphoribosyltransferase: B1756_16345.
6. Orotidine 5'-phosphate <=> UMP. Orotidine 5'-phosphate <=> UMP + CO2 (R00965, EC 4.1.1.23). Catalysed by orotidine-5'-phosphate decarboxylase: B1756_02470.

NAD biosynthesis, aspartate => quinolinate => NAD (module M00115, partly present)
1. L-Aspartate <=> Iminoaspartate. L-Aspartate + Oxygen <=> Iminoaspartate + Hydrogen peroxide (R00481, EC 1.4.3.16). Catalysed by L-aspartate oxidase: B1756_11305.
2. Iminoaspartate <=> Quinolinate. Quinolinate + 2 H2O + Orthophosphate <=> Iminoaspartate + Glycerone phosphate (R04292, EC 2.5.1.72). Catalysed by quinolinate synthase: B1756_11300.
3. Quinolinate <=> Nicotinate D-ribonucleotide. Nicotinate D-ribonucleotide + Diphosphate + CO2 <=> Quinolinate + 5-Phospho-alpha-D-ribose 1-diphosphate (R03348, EC 2.4.2.19). Catalysed by nicotinate-nucleotide pyrophosphorylase (carboxylating): B1756_11335.
4. Nicotinate D-ribonucleotide <=> Deamino-NAD+. ATP + Nicotinate D-ribonucleotide <=> Diphosphate + Deamino-NAD+ (R03005, EC 2.7.7.1). Catalysed by nicotinamide-nucleotide adenylyltransferase: B1756_11645.
5. Deamino-NAD+ <=> NAD+. ATP + Deamino-NAD+ + Ammonia <=> AMP + Diphosphate + NAD+ (R00189, EC 6.3.1.5). Catalysed by NAD+ synthase: B1756_06965, B1756_15320.

Riboflavin biosynthesis, fungi, GTP => riboflavin/FMN/FAD (module M00911, partly present)
1. GTP <=> 2,5-Diamino-6-(5-phospho-D-ribosylamino)pyrimidin-4(3H)-one. Reaction R00425. No gene is listed for this step.
2. 2,5-Diamino-6-(5-phospho-D-ribosylamino)pyrimidin-4(3H)-one => 2,5-Diamino-6-(5-phospho-D-ribitylamino)pyrimidin-4(3H)-one. 2,5-Diamino-6-(5-phospho-D-ribosylamino)pyrimidin-4(3H)-one + NADH + H+ <=> 2,5-Diamino-6-(5-phospho-D-ribitylamino)pyrimidin-4(3H)-one + NAD+ (R09375, EC 1.1.1.302). Catalysed by 2,5-diamino-6-(ribosylamino)-4(3H)-pyrimidinone 5'-phosphate reductase: B1756_02275. Alternatively: 2,5-Diamino-6-(5-phospho-D-ribosylamino)pyrimidin-4(3H)-one + NADPH + H+ <=> 2,5-Diamino-6-(5-phospho-D-ribitylamino)pyrimidin-4(3H)-one + NADP+ (R09376, EC 1.1.1.302). Catalysed by 2,5-diamino-6-(ribosylamino)-4(3H)-pyrimidinone 5'-phosphate reductase: B1756_02275.
3. 2,5-Diamino-6-(5-phospho-D-ribitylamino)pyrimidin-4(3H)-one <=> 5-Amino-6-(5'-phospho-D-ribitylamino)uracil. Reaction R09377. No gene is listed for this step.
4. 5-Amino-6-(5'-phospho-D-ribitylamino)uracil <=> 5-Amino-6-(1-D-ribitylamino)uracil. Reaction R07280. No gene is listed for this step.
5. New starting compound: D-Ribulose 5-phosphate <=> L-3,4-Dihydroxybutan-2-one 4-phosphate. D-Ribulose 5-phosphate <=> L-3,4-Dihydroxybutan-2-one 4-phosphate + Formate (R07281, EC 4.1.99.12). Catalysed by 3,4-dihydroxy 2-butanone 4-phosphate synthase: B1756_12380.
6. 5-Amino-6-(1-D-ribitylamino)uracil + L-3,4-Dihydroxybutan-2-one 4-phosphate <=> 6,7-Dimethyl-8-(D-ribityl)lumazine. 5-Amino-6-(1-D-ribitylamino)uracil + L-3,4-Dihydroxybutan-2-one 4-phosphate <=> 6,7-Dimethyl-8-(D-ribityl)lumazine + 2 H2O + Orthophosphate (R04457, EC 2.5.1.78). Catalysed by 6,7-dimethyl-8-ribityllumazine synthase: B1756_15135.
7. 6,7-Dimethyl-8-(D-ribityl)lumazine <=> Riboflavin. 2 6,7-Dimethyl-8-(D-ribityl)lumazine <=> Riboflavin + 5-Amino-6-(1-D-ribitylamino)uracil (R00066, EC 2.5.1.9). Catalysed by riboflavin synthase: B1756_10435.
8. Riboflavin <=> FMN. Reaction R00549. No gene is listed for this step.
9. FMN <=> FAD. ATP + FMN <=> Diphosphate + FAD (R00161, EC 2.7.7.2). Catalysed by FAD synthetase: B1756_01575.

Lysine biosynthesis, mediated by LysW, 2-aminoadipate => lysine (module M00031, partly present)
1. L-2-Aminoadipate <=> LysW-gamma-L-alpha-aminoadipate. Reaction R09775. No gene is listed for this step.
2. LysW-gamma-L-alpha-aminoadipate <=> LysW-gamma-L-alpha-aminoadipyl 6-phosphate. LysW-gamma-L-alpha-aminoadipate + ATP <=> LysW-gamma-L-alpha-aminoadipyl 6-phosphate + ADP (R09776, EC 2.7.2.17). Catalysed by [amino group carrier protein]-L-2-aminoadipate/L-glutamate 6-kinase: B1756_08240.
